One subsystem of AGORA2 Staphylococcus aureus M1228, a genome-scale metabolic model of Staphylococcus aureus M1228, version 2.01: 7 reactions and 8 genes.

- 1-Pyrroline-5-carboxylate + 2 H2O + NAD+ => L-glutamate + H+ + NADH in the cytosol. 1-pyrroline-5-carboxylate dehydrogenase (EC 1.5.1.12), encoded by I894_RS06510. MetaNetX MNXR69619.
- ATP + L-glutamate + Ammonium => ADP + L-glutamine + H+ + phosphate in the cytosol. Glutamine Synthetase (EC 6.3.1.2), encoded by 1303785.3.1824_18.peg. Rhea 16172; KEGG R00253; MetaNetX MNXR100024.
- 2 L-glutamate + NADP+ <=> 2-Oxoglutarate + L-glutamine + H+ + NADPH in the cytosol. L-Glutamate:NADP+ oxidoreductase (transaminating) (EC 1.4.1.13), encoded by I894_RS09350 and I894_RS09345. MetaNetX MNXR31609.
- 2-Oxoglutarate + D-alanine <=> D-Glutamate + Pyruvate in the cytosol. D-alanine transaminase (EC 2.6.1.21), encoded by I894_RS15630. MetaNetX MNXR629.
- D-Glutamate <=> L-glutamate in the cytosol. glutamate racemase (EC 5.1.1.3), encoded by 1303785.3.1659.peg. MetaNetX MNXR31606.
- 2-Oxoglutarate + L-glutamine + H+ + NADH => 2 L-glutamate + NAD+ in the cytosol. glutamate synthase (NADH2) (EC 1.4.1.13), encoded by 1303785.3.1073_1.peg or 1303785.3.1074_2.peg. MetaNetX MNXR31608.
- L-Glutamate 5-semialdehyde + H2O + NAD+ => L-glutamate + 2 H+ + NADH in the cytosol. 1-pyrroline-5-carboxylate dehydrogenase (EC 1.5.1.12), encoded by I894_RS06510. MetaNetX MNXR32297.

Subsystem: Glutamate metabolism